Metabolic pathways - Paenibacillus sp. RUD330 (part 1 of 3)
KEGG pathway prud01100
Organism: Paenibacillus sp. RUD330 (Prokaryotes > Bacteria > Bacilli > Paenibacillus)
Derived from the reference map by orthology, which does not show that the pathway is active here.
Only part of this genome's gene assignments is listed here.
Class: Pathway map

Valine/isoleucine biosynthesis, pyruvate => valine / 2-oxobutanoate => isoleucine (module M00019, complete in this genome):
(1) Pyruvate <=> (S)-2-Acetolactate. (S)-2-Acetolactate + CO2 <=> 2 Pyruvate (R00226, EC 2.2.1.6). Catalysed by acetolactate synthase I/II/III large subunit: ilvB (CIC07_24270); acetolactate synthase I/III small subunit: ilvN (CIC07_24275).
(2) (S)-2-Acetolactate <=> 3-Hydroxy-3-methyl-2-oxobutanoic acid (R05071, EC 1.1.1.86). Catalysed by ketol-acid reductoisomerase: ilvC (CIC07_24280).
(3) 3-Hydroxy-3-methyl-2-oxobutanoic acid => (R)-2,3-Dihydroxy-3-methylbutanoate. (R)-2,3-Dihydroxy-3-methylbutanoate + NADP+ <=> 3-Hydroxy-3-methyl-2-oxobutanoic acid + NADPH + H+ (R04440, EC 1.1.1.86). Catalysed by ketol-acid reductoisomerase: ilvC.
Alternative to steps 2-3: (S)-2-Acetolactate => (R)-2,3-Dihydroxy-3-methylbutanoate. (R)-2,3-Dihydroxy-3-methylbutanoate + NADP+ <=> (S)-2-Acetolactate + NADPH + H+ (R04439, EC 1.1.1.86). Catalysed by ketol-acid reductoisomerase: ilvC.
(4) (R)-2,3-Dihydroxy-3-methylbutanoate <=> 3-Methyl-2-oxobutanoic acid. (R)-2,3-Dihydroxy-3-methylbutanoate <=> 3-Methyl-2-oxobutanoic acid + H2O (R04441, EC 4.2.1.9). Catalysed by dihydroxy-acid dehydratase: ilvD (CIC07_08980).
(5) 3-Methyl-2-oxobutanoic acid <=> L-Valine. Reaction R01214.
(6) New starting compound: 2-Oxobutanoate <=> (S)-2-Aceto-2-hydroxybutanoate. Pyruvate + 2-Oxobutanoate <=> (S)-2-Aceto-2-hydroxybutanoate + CO2 (R08648, EC 2.2.1.6). Catalysed by acetolactate synthase I/II/III large subunit: ilvB; acetolactate synthase I/III small subunit: ilvN.
(7) (S)-2-Aceto-2-hydroxybutanoate <=> (R)-3-Hydroxy-3-methyl-2-oxopentanoate (R05069, EC 1.1.1.86). Catalysed by ketol-acid reductoisomerase: ilvC.
(8) (R)-3-Hydroxy-3-methyl-2-oxopentanoate => (R)-2,3-Dihydroxy-3-methylpentanoate. (R)-2,3-Dihydroxy-3-methylpentanoate + NADP+ <=> (R)-3-Hydroxy-3-methyl-2-oxopentanoate + NADPH + H+ (R05068, EC 1.1.1.86). Catalysed by ketol-acid reductoisomerase: ilvC.
(9) (R)-2,3-Dihydroxy-3-methylpentanoate <=> (S)-3-Methyl-2-oxopentanoic acid. (R)-2,3-Dihydroxy-3-methylpentanoate <=> (S)-3-Methyl-2-oxopentanoic acid + H2O (R05070, EC 4.2.1.9). Catalysed by dihydroxy-acid dehydratase: ilvD.
(10) (S)-3-Methyl-2-oxopentanoic acid <=> L-Isoleucine. Reaction R02199.

Citrate cycle, first carbon oxidation, oxaloacetate => 2-oxoglutarate (module M00010, complete in this genome):
(1) Oxaloacetate + Acetyl-CoA <=> Citrate. Citrate + CoA <=> Acetyl-CoA + H2O + Oxaloacetate (R00351, EC 2.3.3.5). Catalysed by 2-methylcitrate synthase: citZ (CIC07_09870).
(2) Citrate <=> Isocitrate. Citrate <=> cis-Aconitate + H2O (R01325, EC 4.2.1.3). Catalysed by aconitate hydratase A / 2-methylisocitrate dehydratase: acnA (CIC07_22425). Then: Isocitrate <=> cis-Aconitate + H2O (R01900, EC 4.2.1.3). Catalysed by aconitate hydratase A / 2-methylisocitrate dehydratase: acnA. Alternatively: Citrate <=> Isocitrate (R01324, EC 4.2.1.3). Catalysed by aconitate hydratase A / 2-methylisocitrate dehydratase: acnA.
(3) Isocitrate <=> 2-Oxoglutarate. Isocitrate + NADP+ <=> Oxalosuccinate + NADPH + H+ (R01899, EC 1.1.1.42). Catalysed by isocitrate dehydrogenase: icd (CIC07_09865). Then: Oxalosuccinate <=> 2-Oxoglutarate + CO2 (R00268, EC 1.1.1.42). Catalysed by isocitrate dehydrogenase: icd. Alternatively: Isocitrate + NADP+ <=> 2-Oxoglutarate + CO2 + NADPH + H+ (R00267, EC 1.1.1.42). Catalysed by isocitrate dehydrogenase: icd.

PreQ1 biosynthesis, GTP => 7-Aminomethyl-7-deazaguanine (module M00988, complete in this genome):
(1) GTP <=> Formamidopyrimidine nucleoside triphosphate. GTP + H2O <=> Formamidopyrimidine nucleoside triphosphate (R00428, EC 3.5.4.16). Catalysed by GTP cyclohydrolase IA: folE (CIC07_13905).
(2) Formamidopyrimidine nucleoside triphosphate <=> 2,5-Diaminopyrimidine nucleoside triphosphate. Formamidopyrimidine nucleoside triphosphate + H2O <=> 2,5-Diaminopyrimidine nucleoside triphosphate + Formate (R05046, EC 3.5.4.16). Catalysed by GTP cyclohydrolase IA: folE.
(3) 2,5-Diaminopyrimidine nucleoside triphosphate <=> 2,5-Diamino-6-(5'-triphosphoryl-3',4'-trihydroxy-2'-oxopentyl)-amino-4-oxopyrimidine (R05048, EC 3.5.4.16). Catalysed by GTP cyclohydrolase IA: folE.
(4) 2,5-Diamino-6-(5'-triphosphoryl-3',4'-trihydroxy-2'-oxopentyl)-amino-4-oxopyrimidine <=> 7,8-Dihydroneopterin 3'-triphosphate. 7,8-Dihydroneopterin 3'-triphosphate + H2O <=> 2,5-Diamino-6-(5'-triphosphoryl-3',4'-trihydroxy-2'-oxopentyl)-amino-4-oxopyrimidine (R04639, EC 3.5.4.16). Catalysed by GTP cyclohydrolase IA: folE.
(5) 7,8-Dihydroneopterin 3'-triphosphate <=> 6-Carboxy-5,6,7,8-tetrahydropterin. Reaction R09959.
(6) 6-Carboxy-5,6,7,8-tetrahydropterin <=> 7-Carboxy-7-carbaguanine. 6-Carboxy-5,6,7,8-tetrahydropterin <=> 7-Carboxy-7-carbaguanine + Ammonia (R10002, EC 4.3.99.3). Catalysed by 7-carboxy-7-deazaguanine synthase: queE (CIC07_19535).
(7) 7-Carboxy-7-carbaguanine <=> 7-Cyano-7-carbaguanine. 2 ATP + Ammonia + 7-Carboxy-7-carbaguanine <=> 2 AMP + 2 Diphosphate + 7-Cyano-7-carbaguanine (R09978, EC 6.3.4.20). Catalysed by 7-cyano-7-deazaguanine synthase: queC (CIC07_19525).
(8) 7-Cyano-7-carbaguanine <=> 7-Aminomethyl-7-carbaguanine. 7-Aminomethyl-7-carbaguanine + 2 NADP+ <=> 7-Cyano-7-carbaguanine + 2 NADPH + 2 H+ (R07605, EC 1.7.1.13). Catalysed by 7-cyano-7-deazaguanine reductase: queF (CIC07_19545).

De novo purine biosynthesis, PRPP + glutamine => IMP (module M00048, complete in this genome):
(1) 5-Phospho-alpha-D-ribose 1-diphosphate + L-Glutamine <=> 5-Phosphoribosylamine. Reaction R01072.
(2) 5-Phosphoribosylamine <=> 5'-Phosphoribosylglycinamide. Reaction R04144.
(3) 5'-Phosphoribosylglycinamide <=> 5'-Phosphoribosyl-N-formylglycinamide. Reaction R04325 or R06974.
(4) 5'-Phosphoribosyl-N-formylglycinamide <=> 2-(Formamido)-N1-(5'-phosphoribosyl)acetamidine. ATP + 5'-Phosphoribosyl-N-formylglycinamide + L-Glutamine + H2O <=> ADP + Orthophosphate + 2-(Formamido)-N1-(5'-phosphoribosyl)acetamidine + L-Glutamate (R04463, EC 6.3.5.3). Catalysed by phosphoribosylformylglycinamidine synthase subunit PurS: purS (CIC07_13415); phosphoribosylformylglycinamidine synthase subunit PurQ / glutaminase: purQ (CIC07_13410); phosphoribosylformylglycinamidine synthase subunit PurL: purL (CIC07_13405).
(5) 2-(Formamido)-N1-(5'-phosphoribosyl)acetamidine <=> Aminoimidazole ribotide. Reaction R04208.
(6) Aminoimidazole ribotide <=> 5-Carboxyamino-1-(5-phospho-D-ribosyl)imidazole. ATP + Aminoimidazole ribotide + HCO3- <=> ADP + Orthophosphate + 5-Carboxyamino-1-(5-phospho-D-ribosyl)imidazole (R07404, EC 6.3.4.18). Catalysed by 5-(carboxyamino)imidazole ribonucleotide synthase: purK (CIC07_13430).
(7) 5-Carboxyamino-1-(5-phospho-D-ribosyl)imidazole <=> 1-(5-Phospho-D-ribosyl)-5-amino-4-imidazolecarboxylate. Reaction R07405.
(8) 1-(5-Phospho-D-ribosyl)-5-amino-4-imidazolecarboxylate <=> 1-(5'-Phosphoribosyl)-5-amino-4-(N-succinocarboxamide)-imidazole. ATP + 1-(5-Phospho-D-ribosyl)-5-amino-4-imidazolecarboxylate + L-Aspartate <=> ADP + Orthophosphate + 1-(5'-Phosphoribosyl)-5-amino-4-(N-succinocarboxamide)-imidazole (R04591, EC 6.3.2.6). Catalysed by phosphoribosylaminoimidazole-succinocarboxamide synthase: CIC07_13420.
(9) 1-(5'-Phosphoribosyl)-5-amino-4-(N-succinocarboxamide)-imidazole <=> 1-(5'-Phosphoribosyl)-5-amino-4-imidazolecarboxamide. 1-(5'-Phosphoribosyl)-5-amino-4-(N-succinocarboxamide)-imidazole <=> Fumarate + 1-(5'-Phosphoribosyl)-5-amino-4-imidazolecarboxamide (R04559, EC 4.3.2.2). Catalysed by adenylosuccinate lyase: purB (CIC07_13425).
(10) 1-(5'-Phosphoribosyl)-5-amino-4-imidazolecarboxamide <=> 1-(5'-Phosphoribosyl)-5-formamido-4-imidazolecarboxamide. 10-Formyltetrahydrofolate + 1-(5'-Phosphoribosyl)-5-amino-4-imidazolecarboxamide <=> Tetrahydrofolate + 1-(5'-Phosphoribosyl)-5-formamido-4-imidazolecarboxamide (R04560, EC 2.1.2.3). Catalysed by phosphoribosylaminoimidazolecarboxamide formyltransferase / IMP cyclohydrolase: purH (CIC07_13385).
(11) 1-(5'-Phosphoribosyl)-5-formamido-4-imidazolecarboxamide <=> IMP. IMP + H2O <=> 1-(5'-Phosphoribosyl)-5-formamido-4-imidazolecarboxamide (R01127, EC 3.5.4.10). Catalysed by phosphoribosylaminoimidazolecarboxamide formyltransferase / IMP cyclohydrolase: purH.

Heme biosynthesis, plants and bacteria, glutamate => heme (module M00121, complete in this genome):
(1) L-Glutamate <=> L-Glutamyl-tRNA(Glu). Reaction R05578.
(2) L-Glutamyl-tRNA(Glu) <=> (S)-4-Amino-5-oxopentanoate. Reaction R04109.
(3) (S)-4-Amino-5-oxopentanoate <=> 5-Aminolevulinate. Reaction R02272.
(4) 5-Aminolevulinate <=> Porphobilinogen. 2 5-Aminolevulinate <=> Porphobilinogen + 2 H2O (R00036, EC 4.2.1.24). Catalysed by porphobilinogen synthase: hemB (CIC07_09405).
(5) Porphobilinogen <=> Hydroxymethylbilane. 4 Porphobilinogen + H2O <=> Hydroxymethylbilane + 4 Ammonia (R00084, EC 2.5.1.61). Catalysed by hydroxymethylbilane synthase: hemC (CIC07_09415).
(6) Hydroxymethylbilane <=> Uroporphyrinogen III. Hydroxymethylbilane <=> Uroporphyrinogen III + H2O (R03165, EC 4.2.1.75). Catalysed by uroporphyrinogen III methyltransferase / synthase: cobA (CIC07_09410).
(7) Uroporphyrinogen III <=> Coproporphyrinogen III. Uroporphyrinogen III <=> Coproporphyrinogen III + 4 CO2 (R03197, EC 4.1.1.37). Catalysed by uroporphyrinogen decarboxylase: hemE (CIC07_01055).
(8) Coproporphyrinogen III <=> Protoporphyrinogen IX. Reaction R03220 or R06895.
(9) Protoporphyrinogen IX <=> Protoporphyrin. Protoporphyrinogen IX + 3 Oxygen <=> Protoporphyrin + 3 Hydrogen peroxide (R03222, EC 1.3.3.4). Catalysed by protoporphyrinogen/coproporphyrinogen III oxidase: hemG (CIC07_01065).
(10) Protoporphyrin <=> Heme. Protoporphyrin + Fe2+ <=> Heme + 2 H+ (R00310, EC 4.98.1.1). Catalysed by protoporphyrin/coproporphyrin ferrochelatase: hemH (CIC07_01060).

Citrate cycle, second carbon oxidation, 2-oxoglutarate => oxaloacetate (module M00011, complete in this genome):
(1) 2-Oxoglutarate + Enzyme N6-(lipoyl)lysine => [Dihydrolipoyllysine-residue succinyltransferase] S-succinyldihydrolipoyllysine. Reaction R00621 then R03316 or R01700.
(2) [Dihydrolipoyllysine-residue succinyltransferase] S-succinyldihydrolipoyllysine => Succinyl-CoA + Enzyme N6-(dihydrolipoyl)lysine. Succinyl-CoA + Enzyme N6-(dihydrolipoyl)lysine <=> CoA + [Dihydrolipoyllysine-residue succinyltransferase] S-succinyldihydrolipoyllysine (R02570, EC 2.3.1.61). Catalysed by 2-oxoglutarate dehydrogenase E2 component (dihydrolipoamide succinyltransferase): odhB (CIC07_03100).
(3) Enzyme N6-(dihydrolipoyl)lysine <=> Enzyme N6-(lipoyl)lysine. Enzyme N6-(dihydrolipoyl)lysine + NAD+ <=> Enzyme N6-(lipoyl)lysine + NADH + H+ (R07618, EC 1.8.1.4). Catalysed by dihydrolipoyl dehydrogenase: lpdA (CIC07_02185), lpdA (CIC07_03590), lpdA (CIC07_16445).
(4) Succinyl-CoA <=> Succinate. ATP + Succinate + CoA <=> ADP + Orthophosphate + Succinyl-CoA (R00405, EC 6.2.1.5). Catalysed by succinyl-CoA synthetase alpha subunit: sucD (CIC07_05910); succinyl-CoA synthetase beta subunit: sucC (CIC07_05915).
(5) Succinate <=> Fumarate. Quinone + Succinate <=> Hydroquinone + Fumarate (R02164, EC 1.3.5.1). Catalysed by succinate dehydrogenase flavoprotein subunit: sdhA (CIC07_11060); succinate dehydrogenase iron-sulfur subunit: sdhB (CIC07_11055).
(6) Fumarate <=> (S)-Malate. (S)-Malate <=> Fumarate + H2O (R01082, EC 4.2.1.2). Catalysed by fumarate hydratase, class II: fumC (CIC07_14035).
(7) (S)-Malate <=> Oxaloacetate. (S)-Malate + NAD+ <=> Oxaloacetate + NADH + H+ (R00342, EC 1.1.1.37). Catalysed by malate dehydrogenase: mdh (CIC07_09860).

Pyrimidine deoxyribonucleotide biosynthesis, UDP => dTTP (module M00938, complete in this genome):
(1) UDP <=> dUDP. dUDP + Thioredoxin disulfide + H2O <=> Thioredoxin + UDP (R02018, EC 1.17.4.1). Catalysed by ribonucleoside-diphosphate reductase beta chain: nrdF (CIC07_12215).
(2) dUDP <=> dUTP. ATP + dUDP <=> ADP + dUTP (R02331, EC 2.7.4.6). Catalysed by nucleoside-diphosphate kinase: ndk (CIC07_02600).
(3) dUTP <=> dUMP. dUTP + H2O <=> dUMP + Diphosphate (R02100, EC 3.6.1.23). Catalysed by dUTP diphosphatase: dut (CIC07_05580).
(4) dUMP <=> dTMP. Reaction R02101 or R06613.
(5) dTMP <=> dTDP. ATP + dTMP <=> ADP + dTDP (R02094, EC 2.7.4.9). Catalysed by dTMP kinase: CIC07_17010.
(6) dTDP <=> dTTP. ATP + dTDP <=> ADP + dTTP (R02093, EC 2.7.4.6). Catalysed by nucleoside-diphosphate kinase: ndk.

Shikimate pathway, phosphoenolpyruvate + erythrose-4P => chorismate (module M00022, complete in this genome):
(1) Phosphoenolpyruvate + D-Erythrose 4-phosphate <=> 2-Dehydro-3-deoxy-D-arabino-heptonate 7-phosphate. Phosphoenolpyruvate + D-Erythrose 4-phosphate + H2O <=> 2-Dehydro-3-deoxy-D-arabino-heptonate 7-phosphate + Orthophosphate (R01826, EC 2.5.1.54). Catalysed by 3-deoxy-7-phosphoheptulonate synthase: aroF (CIC07_10890).
(2) 2-Dehydro-3-deoxy-D-arabino-heptonate 7-phosphate <=> 3-Dehydroquinate. Reaction R03083.
(3) 3-Dehydroquinate <=> 3-Dehydroshikimate. 3-Dehydroquinate <=> 3-Dehydroshikimate + H2O (R03084, EC 4.2.1.10). Catalysed by 3-dehydroquinate dehydratase II: aroQ (CIC07_02020).
(4) 3-Dehydroshikimate <=> Shikimate. Reaction R02413.
(5) Shikimate <=> Shikimate 3-phosphate. Reaction R02412.
(6) Shikimate 3-phosphate <=> 5-O-(1-Carboxyvinyl)-3-phosphoshikimate. Phosphoenolpyruvate + Shikimate 3-phosphate <=> Orthophosphate + 5-O-(1-Carboxyvinyl)-3-phosphoshikimate (R03460, EC 2.5.1.19). Catalysed by 3-phosphoshikimate 1-carboxyvinyltransferase: aroA (CIC07_06750).
(7) 5-O-(1-Carboxyvinyl)-3-phosphoshikimate <=> Chorismate. 5-O-(1-Carboxyvinyl)-3-phosphoshikimate <=> Chorismate + Orthophosphate (R01714, EC 4.2.3.5). Catalysed by chorismate synthase: aroC (CIC07_02610).

Pentose phosphate pathway, non-oxidative phase, fructose-6P => ribose-5P (module M00007, complete in this genome):
(1) D-Fructose 6-phosphate + D-Glyceraldehyde 3-phosphate <=> D-Erythrose 4-phosphate + D-Xylulose 5-phosphate (R01067, EC 2.2.1.1). Catalysed by transketolase: tkt (CIC07_24130).
(2) D-Erythrose 4-phosphate + D-Fructose 6-phosphate <=> Sedoheptulose 7-phosphate + D-Glyceraldehyde 3-phosphate. Sedoheptulose 7-phosphate + D-Glyceraldehyde 3-phosphate <=> D-Erythrose 4-phosphate + D-Fructose 6-phosphate (R08575, EC 2.2.1.2). Catalysed by transaldolase: fsa (CIC07_24050).
(3) Sedoheptulose 7-phosphate + D-Glyceraldehyde 3-phosphate <=> D-Ribose 5-phosphate + D-Xylulose 5-phosphate (R01641, EC 2.2.1.1). Catalysed by transketolase: tkt.
(4) D-Xylulose 5-phosphate <=> D-Ribulose 5-phosphate. Reaction R01529.
(5) D-Ribulose 5-phosphate <=> D-Ribose 5-phosphate. D-Ribose 5-phosphate <=> D-Ribulose 5-phosphate (R01056, EC 5.3.1.6). Catalysed by ribose 5-phosphate isomerase A: rpiA (CIC07_15230).

Lipoic acid biosynthesis, plants and bacteria, octanoyl-ACP => dihydrolipoyl-E2/H (module M00881, complete in this genome):
(1) Octanoyl-[acp] <=> [Lipoyl-carrier protein E2]-N6-octanoyl-L-lysine. Octanoyl-[acp] + Lipoyl-carrier protein E2 <=> [Lipoyl-carrier protein E2]-N6-octanoyl-L-lysine + Acyl-carrier protein (R12427, EC 2.3.1.181). Catalysed by lipoyl(octanoyl) transferase: lipB (CIC07_02205).
(2) [Lipoyl-carrier protein E2]-N6-octanoyl-L-lysine <=> Enzyme N6-(dihydrolipoyl)lysine. [Lipoyl-carrier protein E2]-N6-octanoyl-L-lysine + [Fe-S] cluster scaffold protein carrying a [4Fe-4S]2+ cluster + 2 S-Adenosyl-L-methionine + 2 Reduced [2Fe-2S] ferredoxin + 8 H+ <=> Enzyme N6-(dihydrolipoyl)lysine + [Fe-S] cluster scaffold protein + 2 Hydrogen sulfide + 4 Fe2+ + 2 L-Methionine + 2 5'-Deoxyadenosine + 2 Oxidized [2Fe-2S] ferredoxin (R12423, EC 2.8.1.8). Catalysed by lipoyl synthase: lipA (CIC07_24005).
(3) From the substrate of step 1: Octanoyl-[acp] <=> [Glycine cleavage system H]-N6-octanoyl-L-lysine. Octanoyl-[acp] + Glycine cleavage system H <=> [Glycine cleavage system H]-N6-octanoyl-L-lysine + Acyl-carrier protein (R12428, EC 2.3.1.181). Catalysed by lipoyl(octanoyl) transferase: lipB.
(4) [Glycine cleavage system H]-N6-octanoyl-L-lysine <=> Dihydrolipoylprotein. [Glycine cleavage system H]-N6-octanoyl-L-lysine + [Fe-S] cluster scaffold protein carrying a [4Fe-4S]2+ cluster + 2 S-Adenosyl-L-methionine + 2 Reduced [2Fe-2S] ferredoxin + 8 H+ <=> Dihydrolipoylprotein + [Fe-S] cluster scaffold protein + 2 Hydrogen sulfide + 4 Fe2+ + 2 L-Methionine + 2 5'-Deoxyadenosine + 2 Oxidized [2Fe-2S] ferredoxin (R12424, EC 2.8.1.8). Catalysed by lipoyl synthase: lipA.

Adenine ribonucleotide biosynthesis, IMP => ADP,ATP (module M00049, complete in this genome):
(1) IMP <=> N6-(1,2-Dicarboxyethyl)-AMP. Reaction R01135.
(2) N6-(1,2-Dicarboxyethyl)-AMP <=> AMP. N6-(1,2-Dicarboxyethyl)-AMP <=> Fumarate + AMP (R01083, EC 4.3.2.2). Catalysed by adenylosuccinate lyase: purB.
(3) AMP <=> ADP. ATP + AMP <=> 2 ADP (R00127, EC 2.7.4.3). Catalysed by adenylate kinase: CIC07_20350.
(4) ADP <=> ATP. ATP + NDP <=> ADP + Nucleoside triphosphate (R00331, EC 2.7.4.6). Catalysed by nucleoside-diphosphate kinase: ndk.

Formaldehyde assimilation, ribulose monophosphate pathway (module M00345, complete in this genome):
(1) D-Ribulose 5-phosphate + Formaldehyde <=> D-arabino-Hex-3-ulose 6-phosphate (R05338, EC 4.1.2.43). Catalysed by 3-hexulose-6-phosphate synthase: hxlA (CIC07_24960).
(2) D-arabino-Hex-3-ulose 6-phosphate <=> D-Fructose 6-phosphate (R05339, EC 5.3.1.27). Catalysed by 6-phospho-3-hexuloisomerase: hxlB (CIC07_24955).
(3) D-Fructose 6-phosphate <=> D-Fructose 1,6-bisphosphate. ATP + D-Fructose 6-phosphate <=> ADP + D-Fructose 1,6-bisphosphate (R00756, EC 2.7.1.11). Catalysed by 6-phosphofructokinase 1: pfkA (CIC07_01125).
(4) D-Fructose 1,6-bisphosphate <=> D-Glyceraldehyde 3-phosphate. Reaction R01068.

Leucine biosynthesis, 2-oxoisovalerate => 2-oxoisocaproate (module M00432, complete in this genome):
(1) 3-Methyl-2-oxobutanoic acid + Acetyl-CoA <=> alpha-Isopropylmalate. Reaction R01213.
(2) alpha-Isopropylmalate => (2R,3S)-3-Isopropylmalate. alpha-Isopropylmalate <=> 2-Isopropylmaleate + H2O (R03968, EC 4.2.1.33). Catalysed by 3-isopropylmalate/(R)-2-methylmalate dehydratase large subunit: leuC (CIC07_02965); 3-isopropylmalate/(R)-2-methylmalate dehydratase small subunit: leuD (CIC07_02970). Then: (2R,3S)-3-Isopropylmalate <=> 2-Isopropylmaleate + H2O (R04001, EC 4.2.1.33). Catalysed by 3-isopropylmalate/(R)-2-methylmalate dehydratase large subunit: leuC; 3-isopropylmalate/(R)-2-methylmalate dehydratase small subunit: leuD.
(3) (2R,3S)-3-Isopropylmalate <=> 4-Methyl-2-oxopentanoate. (2R,3S)-3-Isopropylmalate + NAD+ <=> (2S)-2-Isopropyl-3-oxosuccinate + NADH + H+ (R04426, EC 1.1.1.85). Catalysed by 3-isopropylmalate dehydrogenase: leuB (CIC07_24290). Then: 4-Methyl-2-oxopentanoate + CO2 <=> (2S)-2-Isopropyl-3-oxosuccinate (R01652). Non-enzymatic.

UDP-GlcNAc biosynthesis, prokaryotes, Fru-6P => UDP-GlcNAc (module M00909, complete in this genome):
(1) D-Fructose 6-phosphate <=> D-Glucosamine 6-phosphate. L-Glutamine + D-Fructose 6-phosphate <=> L-Glutamate + D-Glucosamine 6-phosphate (R00768, EC 2.6.1.16). Catalysed by glutamine---fructose-6-phosphate transaminase (isomerizing): glmS (CIC07_20595).
(2) D-Glucosamine 6-phosphate <=> alpha-D-Glucosamine 1-phosphate. Reaction R02060.
(3) alpha-D-Glucosamine 1-phosphate <=> N-Acetyl-alpha-D-glucosamine 1-phosphate. Acetyl-CoA + alpha-D-Glucosamine 1-phosphate <=> CoA + N-Acetyl-alpha-D-glucosamine 1-phosphate (R05332, EC 2.3.1.157). Catalysed by bifunctional UDP-N-acetylglucosamine pyrophosphorylase / glucosamine-1-phosphate N-acetyltransferase: glmU (CIC07_17115).
(4) N-Acetyl-alpha-D-glucosamine 1-phosphate <=> UDP-N-acetyl-alpha-D-glucosamine. UTP + N-Acetyl-alpha-D-glucosamine 1-phosphate <=> Diphosphate + UDP-N-acetyl-alpha-D-glucosamine (R00416, EC 2.7.7.23). Catalysed by bifunctional UDP-N-acetylglucosamine pyrophosphorylase / glucosamine-1-phosphate N-acetyltransferase: glmU.

Cysteine biosynthesis, serine => cysteine (module M00021, complete in this genome):
(1) L-Serine <=> O-Acetyl-L-serine. L-Serine + Acetyl-CoA <=> O-Acetyl-L-serine + CoA (R00586, EC 2.3.1.30). Catalysed by serine O-acetyltransferase: cysE (CIC07_20130).
(2) O-Acetyl-L-serine + Hydrogen sulfide <=> L-Cysteine. O-Acetyl-L-serine + Hydrogen sulfide <=> L-Cysteine + Acetate (R00897, EC 2.5.1.47). Catalysed by cysteine synthase: cysK (CIC07_17385), cysK (CIC07_23495).

Deoxyribonucleotide biosynthesis, ADP/GDP/CDP/UDP => dATP/dGTP/dCTP/dUTP (module M00053, partly present):
(1) ADP <=> dADP. dADP + Thioredoxin disulfide + H2O <=> Thioredoxin + ADP (R02017, EC 1.17.4.1). Catalysed by ribonucleoside-diphosphate reductase beta chain: nrdF.
(2) dADP <=> dATP. ATP + dADP <=> ADP + dATP (R01137, EC 2.7.4.6). Catalysed by nucleoside-diphosphate kinase: ndk.
(3) New starting compound: GDP <=> dGDP. dGDP + Thioredoxin disulfide + H2O <=> GDP + Thioredoxin (R02019, EC 1.17.4.1). Catalysed by ribonucleoside-diphosphate reductase beta chain: nrdF.
(4) dGDP <=> dGTP. ATP + dGDP <=> ADP + dGTP (R01857, EC 2.7.4.6). Catalysed by nucleoside-diphosphate kinase: ndk.
(5) New starting compound: CDP <=> dCDP. dCDP + Thioredoxin disulfide + H2O <=> Thioredoxin + CDP (R02024, EC 1.17.4.1). Catalysed by ribonucleoside-diphosphate reductase beta chain: nrdF.
(6) dCDP <=> dCTP. ATP + dCDP <=> ADP + dCTP (R02326, EC 2.7.4.6). Catalysed by nucleoside-diphosphate kinase: ndk.
(7) New starting compound: UDP <=> dUDP. Reaction R02018 (nrdF), as in step 1 of module M00938.
(8) dUDP <=> dUTP. Reaction R02331 (ndk), as in step 2 of module M00938.

Pentose phosphate pathway (Pentose phosphate cycle) (module M00004, partly present):
(1) beta-D-Glucose 6-phosphate <=> D-Glucono-1,5-lactone 6-phosphate. Reaction R02736 or R10907.
(2) D-Glucono-1,5-lactone 6-phosphate <=> 6-Phospho-D-gluconate. Reaction R02035.
(3) 6-Phospho-D-gluconate <=> D-Ribulose 5-phosphate. 6-Phospho-D-gluconate + NADP+ <=> D-Ribulose 5-phosphate + CO2 + NADPH + H+ (R01528, EC 1.1.1.44). Catalysed by 6-phosphogluconate dehydrogenase: gnd (CIC07_04695), gndA (CIC07_06765). Alternatively: 6-Phospho-D-gluconate + NAD+ <=> D-Ribulose 5-phosphate + CO2 + NADH + H+ (R10221, EC 1.1.1.343). Catalysed by 6-phosphogluconate dehydrogenase: gnd, gndA.
(4) D-Ribulose 5-phosphate <=> D-Xylulose 5-phosphate. Reaction R01529.
(5) From the product of step 3: D-Ribulose 5-phosphate <=> D-Ribose 5-phosphate. Reaction R01056 (rpiA), as in step 5 of module M00007.
(6) D-Ribose 5-phosphate + D-Xylulose 5-phosphate <=> Sedoheptulose 7-phosphate + D-Glyceraldehyde 3-phosphate. Reaction R01641 (tkt), as in step 3 of module M00007.
(7) Sedoheptulose 7-phosphate + D-Glyceraldehyde 3-phosphate <=> D-Erythrose 4-phosphate + D-Fructose 6-phosphate. Reaction R08575 (fsa), as in step 2 of module M00007.
(8) D-Erythrose 4-phosphate + D-Xylulose 5-phosphate <=> D-Fructose 6-phosphate + D-Glyceraldehyde 3-phosphate. Reaction R01067 (tkt), as in step 1 of module M00007.
(9) D-Fructose 6-phosphate <=> alpha-D-Glucose 6-phosphate. Reaction R13199.
(10) alpha-D-Glucose 6-phosphate <=> beta-D-Glucose 6-phosphate. Reaction R02739.

Heme biosynthesis, bacteria, glutamyl-tRNA => coproporphyrin III => heme (module M00926, partly present):
(1) L-Glutamyl-tRNA(Glu) <=> (S)-4-Amino-5-oxopentanoate. Reaction R04109.
(2) (S)-4-Amino-5-oxopentanoate <=> 5-Aminolevulinate. Reaction R02272.
(3) 5-Aminolevulinate <=> Porphobilinogen. Reaction R00036 (hemB), as in step 4 of module M00121.
(4) Porphobilinogen <=> Hydroxymethylbilane. Reaction R00084 (hemC), as in step 5 of module M00121.
(5) Hydroxymethylbilane <=> Uroporphyrinogen III. Reaction R03165 (cobA), as in step 6 of module M00121.
(6) Uroporphyrinogen III <=> Coproporphyrinogen III. Reaction R03197 (hemE), as in step 7 of module M00121.
(7) Coproporphyrinogen III <=> Coproporphyrin III. Coproporphyrinogen III + 3 Oxygen <=> Coproporphyrin III + 3 Hydrogen peroxide (R04178, EC 1.3.3.15). Catalysed by protoporphyrinogen/coproporphyrinogen III oxidase: hemG.
(8) Coproporphyrin III <=> Fe-coproporphyrin III. Fe-coproporphyrin III + 2 H+ <=> Coproporphyrin III + Fe2+ (R11329, EC 4.99.1.9). Catalysed by protoporphyrin/coproporphyrin ferrochelatase: hemH.
(9) Fe-coproporphyrin III <=> Heme. Reaction R11522.

Methylcitrate cycle (module M00982, partly present):
(1) Oxaloacetate + Propanoyl-CoA <=> 2-Methylcitrate. 2-Methylcitrate + CoA <=> Propanoyl-CoA + Oxaloacetate + H2O (R00931, EC 2.3.3.5). Catalysed by 2-methylcitrate synthase: citZ.
(2) 2-Methylcitrate <=> 2-Methyl-trans-aconitate. Reaction R11263.
(3) 2-Methyl-trans-aconitate <=> (Z)-But-2-ene-1,2,3-tricarboxylate. Reaction R11264.
(4) (Z)-But-2-ene-1,2,3-tricarboxylate <=> (2S,3R)-3-Hydroxybutane-1,2,3-tricarboxylate. (2S,3R)-3-Hydroxybutane-1,2,3-tricarboxylate <=> (Z)-But-2-ene-1,2,3-tricarboxylate + H2O (R04425, EC 4.2.1.99). Catalysed by aconitate hydratase A / 2-methylisocitrate dehydratase: acnA.
(5) (2S,3R)-3-Hydroxybutane-1,2,3-tricarboxylate <=> Succinate. Reaction R00409.
(6) Succinate <=> Fumarate. Reaction R02164 (sdhA, sdhB), as in step 5 of module M00011.
(7) Fumarate <=> (S)-Malate. Reaction R01082 (fumC), as in step 6 of module M00011.
(8) (S)-Malate <=> Oxaloacetate. Reaction R00342 (mdh), as in step 7 of module M00011.

Guanine ribonucleotide biosynthesis, IMP => GDP,GTP (module M00050, partly present):
(1) IMP <=> Xanthosine 5'-phosphate. Reaction R01130.
(2) Xanthosine 5'-phosphate <=> GMP. ATP + Xanthosine 5'-phosphate + Ammonia <=> AMP + Diphosphate + GMP (R01230, EC 6.3.5.2). Catalysed by GMP synthase (glutamine-hydrolysing): guaA (CIC07_13465). Alternatively: ATP + Xanthosine 5'-phosphate + L-Glutamine + H2O <=> AMP + Diphosphate + GMP + L-Glutamate (R01231, EC 6.3.5.2). Catalysed by GMP synthase (glutamine-hydrolysing): guaA.
(3) GMP <=> GDP. ATP + GMP <=> ADP + GDP (R00332, EC 2.7.4.8). Catalysed by guanylate kinase: gmk (CIC07_06550).
(4) GDP <=> GTP. ATP + GDP <=> ADP + GTP (R00330, EC 2.7.4.6). Catalysed by nucleoside-diphosphate kinase: ndk.

NAD biosynthesis, aspartate => quinolinate => NAD (module M00115, partly present):
(1) L-Aspartate <=> Iminoaspartate. Reaction R00481 or R07410 or R07407.
(2) Iminoaspartate <=> Quinolinate. Quinolinate + 2 H2O + Orthophosphate <=> Iminoaspartate + Glycerone phosphate (R04292, EC 2.5.1.72). Catalysed by quinolinate synthase: nadA (CIC07_17355).
(3) Quinolinate <=> Nicotinate D-ribonucleotide. Nicotinate D-ribonucleotide + Diphosphate + CO2 <=> Quinolinate + 5-Phospho-alpha-D-ribose 1-diphosphate (R03348, EC 2.4.2.19). Catalysed by nicotinate-nucleotide pyrophosphorylase (carboxylating): nadC (CIC07_17365).
(4) Nicotinate D-ribonucleotide <=> Deamino-NAD+. ATP + Nicotinate D-ribonucleotide <=> Diphosphate + Deamino-NAD+ (R03005, EC 2.7.7.18). Catalysed by nicotinate-nucleotide adenylyltransferase: nadD (CIC07_08045).
(5) Deamino-NAD+ <=> NAD+. ATP + Deamino-NAD+ + Ammonia <=> AMP + Diphosphate + NAD+ (R00189, EC 6.3.1.5). Catalysed by NAD+ synthase: nadE (CIC07_22555).

Ornithine-ammonia cycle (module M00978, partly present):
(1) Ammonia <=> L-Glutamine. ATP + L-Glutamate + Ammonia <=> ADP + Orthophosphate + L-Glutamine (R00253, EC 6.3.1.2). Catalysed by glutamine synthetase: glnA (CIC07_03370), glnA (CIC07_10885).
(2) L-Glutamine <=> Carbamoyl phosphate. 2 ATP + L-Glutamine + HCO3- + H2O <=> 2 ADP + Orthophosphate + L-Glutamate + Carbamoyl phosphate (R00575, EC 6.3.5.5). Catalysed by carbamoyl-phosphate synthase large subunit: carB (CIC07_07080); carbamoyl-phosphate synthase small subunit: carA (CIC07_07085).
(3) Carbamoyl phosphate <=> L-Citrulline. Carbamoyl phosphate + L-Ornithine <=> Orthophosphate + L-Citrulline (R01398, EC 2.1.3.3). Catalysed by ornithine carbamoyltransferase: argF (CIC07_14480).
(4) L-Citrulline <=> N-(L-Arginino)succinate. Reaction R01954.
(5) N-(L-Arginino)succinate <=> L-Arginine. N-(L-Arginino)succinate <=> Fumarate + L-Arginine (R01086, EC 4.3.2.1). Catalysed by argininosuccinate lyase: argH (CIC07_14470).
(6) L-Arginine <=> CO2 + Ammonia. Reaction R13308.

Isoleucine biosynthesis, pyruvate => 2-oxobutanoate (module M00535, partly present):
(1) Pyruvate <=> (R)-2-Methylmalate. Reaction R07399.
(2) (R)-2-Methylmalate <=> 2-Methylmaleate. (R)-2-Methylmalate <=> 2-Methylmaleate + H2O (R03896, EC 4.2.1.35). Catalysed by 3-isopropylmalate/(R)-2-methylmalate dehydratase large subunit: leuC; 3-isopropylmalate/(R)-2-methylmalate dehydratase small subunit: leuD.
(3) 2-Methylmaleate <=> D-erythro-3-Methylmalate. 2-Methylmaleate + H2O <=> D-erythro-3-Methylmalate (R03898, EC 4.2.1.35). Catalysed by 3-isopropylmalate/(R)-2-methylmalate dehydratase large subunit: leuC; 3-isopropylmalate/(R)-2-methylmalate dehydratase small subunit: leuD.
